One subsystem of AGORA2 Enterococcus faecalis S613, a genome-scale metabolic model of Enterococcus faecalis S613, version 2.01: 8 reactions and 15 genes.

1. diaminohydroxyphosphoribosylaminopyrimidine deaminase, EC 3.5.4.26
   2,5-Diamino-6-hydroxy-4-(5-phosphoribosylamino)-pyrimidine + Water + proton => 5-Amino-6-(5-phosphoribosylamino)uracil + Ammonium  (cytosol)
   Genes: WP_002367060.1

2. Ferroxidase, EC 1.16.3.1
   4 Fe2+ + 4 proton + O2 => 4 Fe3+ + 2 Water  (cytosol)
   Genes: HMPREF9376_RS18630

3. GTP diphosphokinase, EC 2.7.6.5
   ATP + GTP => AMP + Guanosine 3-diphosphate 5-triphosphate + proton  (cytosol)
   Genes: HMPREF9376_RS07720 or (WP_002368840.1 or HMPREF9376_RS04990 or WP_002381475.1 or WP_002369177.1)

4. 5-Nucleotidase (dTMP), EC 3.1.3.35, 3.1.3.5, 3.1.3.89
   Water + NMN => hydrogenphosphate + N-Ribosylnicotinamide  (cytosol)
   Genes: HMPREF9376_RS04245 or WP_002389772.1 or WP_002386325.1

5. pyrimidine phosphatase, EC 3.1.3.-
   5-Amino-6-(5-phosphoribitylamino)uracil + Water => 4-(1-D-Ribitylamino)-5-aminouracil + hydrogenphosphate  (cytosol)
   Genes: 699185.3.1155.peg

6. Riboflavin Kinase, EC 2.7.1.26
   ATP + Riboflavin => ADP + FMN + proton  (cytosol)
   Genes: 699185.3.1062_17_19.peg

7. FMN Adenylyltransferase, EC 2.7.7.2
   ATP + FMN + proton => Flavin adenine dinucleotide oxidized + Diphosphate  (cytosol)
   Genes: 699185.3.1062_17_19.peg

8. FMN reductase, EC 1.5.1.29
   FMN + proton + Nicotinamide adenine dinucleotide - reduced => Reduced FMN + Nicotinamide adenine dinucleotide  (cytosol)
   Genes: WP_002369562.1 or WP_002357432.1 or WP_002363762.1

Subsystem: Vitamin B2 metabolism